Organism: Escherichia coli K-12 MG1655
Source: ECMDB

Proteins:
1-acyl-sn-glycerol-3-phosphate acyltransferase (plsC, b3018, P26647); Acyl carrier protein (acpP, b1094, P0A6A8); CDP-diacylglycerol--glycerol-3-phosphate 3-phosphatidyltransferase (pgsA, b1912, P0ABF8); Cardiolipin synthase (cls, b1249, P0A6H8); Glycerol-3-phosphate acyltransferase (plsB, b4041, P0A7A7); Glycerol-3-phosphate dehydrogenase [NAD(P)+] (gpsA, b3608, P0A6S7); Phosphatidate cytidylyltransferase (cdsA, b0175, P0ABG1); Phosphatidylglycerophosphatase A (pgpA, b0418, P18200); Phosphatidylglycerophosphatase B (pgpB, b1278, P0A924); Putative cardiolipin synthase ybhO (ybhO, b0789, P0AA84)

Metabolites:
CDP-DG(14:0/12:0(3-OH)); CL(14:0/12:0(3-OH)/14:0/12:0(3-OH)); Coenzyme A; Cytidine monophosphate; Cytidine triphosphate; DG(14:0/12:0(3-OH)/0:0); DG(19:1(9Z)/18:1(9Z)/0:0); Dihydroxyacetone phosphate; Glycerol; Glycerol 3-phosphate; Hydrogen ion; LPA(18:1(9Z)/0:0); NADP; NADPH; Octadecenoyl-CoA (N-C18:1CoA); PG(14:0/12:0(3-OH)); PGP(14:0/12:0(3-OH)); Phosphate; Pyrophosphate; Stearoyl-CoA; Water

Reactions of these enzymes among the pathway's metabolites:
1. Dihydroxyacetone phosphate + Hydrogen Ion + NADPH => NADP + Glycerol 3-phosphate; enzyme: Glycerol-3-phosphate dehydrogenase [NAD(P)+] (gpsA)
2. 2 DG(14:0/12:0(3-OH)/0:0) + Cytidine triphosphate + Hydrogen Ion => 2 CDP-DG(14:0/12:0(3-OH)) + Pyrophosphate; enzyme: Phosphatidate cytidylyltransferase (cdsA)
3. 2 CDP-DG(14:0/12:0(3-OH)) + Glycerol 3-phosphate => 2 PGP(14:0/12:0(3-OH)) + Cytidine monophosphate + Hydrogen Ion; enzyme: CDP-diacylglycerol--glycerol-3-phosphate 3-phosphatidyltransferase (pgsA)
4. 2 PGP(14:0/12:0(3-OH)) + Water => 2 PG(14:0/12:0(3-OH)) + Phosphate; enzyme: Phosphatidylglycerophosphatase A (pgpA), Phosphatidylglycerophosphatase B (pgpB)
5. 2 PG(14:0/12:0(3-OH)) => Glycerol + CL(14:0/12:0(3-OH)/14:0/12:0(3-OH)); enzyme: Cardiolipin synthase (cls), Putative cardiolipin synthase ybhO (ybhO)

Pathway: phospholipid biosynthesis (CL(14:0/12:0(3-OH)/14:0/12:0(3-OH))) (PW001943)